output (mishakula-group/BioEMMA_article): 4,5-dichlorocatechol degradation
Organism: an organism or community that the file does not name
13 reactions and 9 genes.

- H2O + 4-Carboxymethylenebut-2-en-4-olide => H+ + Maleylacetate in the cytosol. 4-Carboxymethylenebut-2-en-4-olide lactonohydrolase (EC 3.1.1.45), encoded by GJPNBCKF_03110.
- H+ + NADH + Maleylacetate => NAD + 3-Oxoadipate in the cytosol. 3-oxoadipate:NAD+ oxidoreductase (EC 1.3.1.32), encoded by GJPNBCKF_00715 or GJPNBCKF_02933 or GJPNBCKF_03039 or GJPNBCKF_03333 or GJPNBCKF_03409 or GJPNBCKF_03979 or GJPNBCKF_04011 or GJPNBCKF_04182.
- H+ + NADPH + Maleylacetate => NADP + 3-Oxoadipate in the cytosol. 3-oxoadipate:NADP+ oxidoreductase (EC 1.3.1.32), encoded by GJPNBCKF_00715 or GJPNBCKF_02933 or GJPNBCKF_03039 or GJPNBCKF_03333 or GJPNBCKF_03409 or GJPNBCKF_03979 or GJPNBCKF_04011 or GJPNBCKF_04182.
- H2O + 5-Fluoromuconolactone <=> 2 H+ + Maleylacetate + F- in the cytosol. 5-fluoromuconolactone lactonohydrolase (EC 3.1.1.45), encoded by GJPNBCKF_03110.
- H2O + 4-Fluoromuconolactone <=> 2 H+ + Maleylacetate + F- in the cytosol. 4-fluoromuconolactone lactonohydrolase (EC 3.1.1.45), encoded by GJPNBCKF_03110.
- H2O + Protoanemonin => H+ + cis-Acetylacrylate in the cytosol. Protoanemonin lactonohydrolase (EC 3.1.1.45), encoded by GJPNBCKF_03110.
- H2O + cis-2-Chlorodienelactone => H+ + 2-Chloromaleylacetate in the cytosol. rxn03801 (EC 3.1.1.45), encoded by GJPNBCKF_03110.
- H2O + 2,5-Dichloro-carboxymethylenebut-2-en-4-olide => H+ + 2,5-Dichloro-4-oxohex-2-enedioate in the cytosol. 4-carboxymethylenebut-2-en-4-olide lactonohydrolase (EC 3.1.1.45), encoded by GJPNBCKF_03110.
- H2O + trans-4-Carboxymethylenebut-2-en-4-olide => H+ + Maleylacetate in the cytosol. 4-carboxymethylenebut-2-en-4-olide lactonohydrolase (EC 3.1.1.45), encoded by GJPNBCKF_03110.
- H2O + 2,3,5-Trichlorodienelactone => H+ + 2,3,5-Trichloromaleylacetate in the cytosol. 2,3,5-trichlorodienelactone lactonohydrolase (EC 3.1.1.45), encoded by GJPNBCKF_03110.
- H2O + 3-Chloro-2-methyldienelactone => H+ + 3-Chloro-2-methylmaleylacetate in the cytosol. dienelactone hydrolase (EC 3.1.1.45), encoded by GJPNBCKF_03110.
- H2O + 2-Chloro-5-methyl-cis-dienelactone => H+ + 2-Chloro-5-methylmaleylacetate in the cytosol. dienelactone hydrolase (EC 3.1.1.45), encoded by GJPNBCKF_03110.
- H+ + NADH + 5-Methylmaleylacetate => NAD + 2-Methyl-3-oxoadipate in the cytosol. maleylacetate reductase (EC 1.3.1.32), encoded by GJPNBCKF_00715 or GJPNBCKF_02933 or GJPNBCKF_03039 or GJPNBCKF_03333 or GJPNBCKF_03409 or GJPNBCKF_03979 or GJPNBCKF_04011 or GJPNBCKF_04182.